One subsystem of The Consensus Genome-Scale Metabolic Model of Yeast (hongzhonglu/digital_cell_course), a genome-scale metabolic model of Saccharomyces cerevisiae S288C: 17 reactions and 13 genes.

reaction | equation | compartment | EC | gene rule | PMID
2-deoxy-D-arabino-heptulosonate 7-phosphate synthetase | D-erythrose 4-phosphate + H2O + phosphoenolpyruvate => 7-phospho-2-dehydro-3-deoxy-D-arabino-heptonic acid + phosphate | mitochondrion | 2.5.1.54 | ARO3 [YDR035W] or ARO4 [YBR249C] | -
3-deoxy-D-arabino-heptulosonate 7-phosphate synthetase | D-erythrose 4-phosphate + H2O + phosphoenolpyruvate => 7-phospho-2-dehydro-3-deoxy-D-arabino-heptonic acid + phosphate | cytoplasm | 2.5.1.54 | ARO4 [YBR249C] or ARO3 [YDR035W] | 2880280
3-dehydroquinate synthase | 7-phospho-2-dehydro-3-deoxy-D-arabino-heptonic acid => 3-dehydroquinate + phosphate | cytoplasm | 1.1.1.25, 2.5.1.19, 2.7.1.71, 4.2.1.10, 4.2.3.4 | ARO1 [YDR127W] | 6355828
3-dehydroquinate dehydratase | 3-dehydroquinate => 3-dehydroshikimate + H2O | cytoplasm | 1.1.1.25, 2.5.1.19, 2.7.1.71, 4.2.1.10, 4.2.3.4 | ARO1 [YDR127W] | -
shikimate dehydrogenase | 3-dehydroshikimate + H+ + NADPH => NADP(+) + shikimate | cytoplasm | 1.1.1.25, 2.5.1.19, 2.7.1.71, 4.2.1.10, 4.2.3.4 | ARO1 [YDR127W] | 6355828
prephenate dehydrogenase (NADP) | NADP(+) + prephenate => 3-(4-hydroxyphenyl)pyruvate + CO2 + NADPH | cytoplasm | 1.3.1.13 | TYR1 [YBR166C] | 2697638
shikimate kinase | ATP + shikimate => 3-phosphoshikimic acid + ADP + H+ | cytoplasm | 1.1.1.25, 2.5.1.19, 2.7.1.71, 4.2.1.10, 4.2.3.4 | ARO1 [YDR127W] | 6355828
3-phosphoshikimate 1-carboxyvinyltransferase | 3-phosphoshikimic acid + phosphoenolpyruvate => 5-O-(1-carboxyvinyl)-3-phosphoshikimic acid + phosphate | cytoplasm | 1.1.1.25, 2.5.1.19, 2.7.1.71, 4.2.1.10, 4.2.3.4 | ARO1 [YDR127W] | 6355828
chorismate synthase | 5-O-(1-carboxyvinyl)-3-phosphoshikimic acid => chorismate + phosphate | cytoplasm | 4.2.3.5 | ARO2 [YGL148W] | 8971708
anthranilate synthase | chorismate + L-glutamine => anthranilate + H+ + L-glutamate + pyruvate | cytoplasm | 4.1.3.27 | TRP2 [YER090W] and TRP3 [YKL211C] | 8001582
anthranilate phosphoribosyltransferase | anthranilate + PRPP => diphosphate + N-(5-phospho-beta-D-ribosyl)anthranilate | cytoplasm | 2.4.2.18 | TRP4 [YDR354W] | -
phosphoribosylanthranilate isomerase | N-(5-phospho-beta-D-ribosyl)anthranilate => 1-(2-carboxyphenylamino)-1-deoxy-D-ribulose 5-phosphate | cytoplasm | 5.3.1.24 | TRP1 [YDR007W] | 348687
indole-3-glycerol-phosphate synthase | 1-(2-carboxyphenylamino)-1-deoxy-D-ribulose 5-phosphate + H+ => 1-C-(indol-3-yl)glycerol 3-phosphate + CO2 + H2O | cytoplasm | 4.1.1.48, 4.1.3.27 | TRP3 [YKL211C] | 6323449
tryptophan synthase (indoleglycerol phosphate) | 1-C-(indol-3-yl)glycerol 3-phosphate + L-serine => glyceraldehyde 3-phosphate + H2O + L-tryptophan | cytoplasm | 4.2.1.20 | TRP5 [YGL026C] | 6342605
phenylalanine transaminase | 2-oxoglutarate + L-phenylalanine <=> keto-phenylpyruvate + L-glutamate | cytoplasm | 2.6.1.39, 2.6.1.57 | ARO8 [YGL202W] | 9491082, 9491083
chorismate mutase | chorismate => prephenate | cytoplasm | 5.4.99.5 | ARO7 [YPR060C] | 3027508
prephenate dehydratase | H+ + prephenate => CO2 + H2O + keto-phenylpyruvate | cytoplasm | 4.2.1.51 | PHA2 [YNL316C] | 7502583

Genes: ARO3, ARO4, ARO1, TRP4, TRP2, TRP3, ARO7, ARO2, ARO8, TRP1, PHA2, TYR1, TRP5

Subsystem: Phenylalanine, tyrosine and tryptophan biosynthesis